One subsystem of KBase model GCF_000517425.1, a genome-scale metabolic model of Sodalis praecaptivus: 111 reactions and 16 genes.
The model file names no subsystems; reactions are grouped by the subsystem or pathway that their identifiers have in BiGG, VMH, KEGG or MetaCyc, so a group may be only a fragment of its pathway.

- H2O + 1-Acyl-sn-glycero-3-phosphoethanolamine hexadec-9-enoyl <=> H+ + Glycerophosphoethanolamine + hexadecenoate in the cytosol. Lysophospholipase L1 (2-acylglycerophosphoethanolamine, n-C16:1) (periplasm) (EC 3.1.1.5), encoded by SANT_RS01730.
- H2O + 2-Acyl-sn-glycero-3-phosphoethanolamine dodecanoyl <=> H+ + Glycerophosphoethanolamine + ddca in the cytosol. Lysophospholipase L2 (2-acylglycerophosphoethanolamine, n-C12:0) (EC 3.1.1.5), encoded by SANT_RS01730.
- H2O + L-2-Lysophosphatidylethanolamine <=> H+ + Glycerophosphoethanolamine + octadecenoate in the cytosol. Lysophospholipase L1 (2-acylglycerophosphoethanolamine, n-C18:1) (periplasm) (EC 3.1.1.5), encoded by SANT_RS01730.
- H2O + 2-Acyl-sn-glycero-3-phosphoethanolamine (n-C16:0) <=> H+ + Palmitate + Glycerophosphoethanolamine in the cytosol. Lysophospholipase L2 (2-acylglycerophosphoethanolamine, n-C16:0) (EC 3.1.1.5), encoded by SANT_RS01730.
- H2O + 1-hexadecanoyl-sn-glycerol 3-phosphate <=> 2 H+ + Glycerol-3-phosphate + Palmitate in the cytosol. Lysophospholipase L1 (2-acylglycerophosphotidate, n-C16:0) (periplasm) (EC 3.1.1.5), encoded by SANT_RS01730.
- H2O + 2-dodecanoyl-sn-glycerol 3-phosphate <=> 2 H+ + Glycerol-3-phosphate + ddca in the cytosol. Lysophospholipase L2 (2-acylglycerophosphotidate, n-C12:0) (EC 3.1.1.5), encoded by SANT_RS01730.
- H2O + 1-dodecanoyl-sn-glycerol 3-phosphate <=> H+ + Glycerol-3-phosphate + ddca in the cytosol. Lysophospholipase L1 (2-acylglycerophosphotidate, n-C12:0) (periplasm) (EC 3.1.1.5), encoded by SANT_RS01730.
- H2O + 2-octadec-11-enoyl-sn-glycerol 3-phosphate <=> 2 H+ + Glycerol-3-phosphate + octadecenoate in the cytosol. Lysophospholipase L2 (2-acylglycerophosphotidate, n-C18:1) (EC 3.1.1.5), encoded by SANT_RS01730.
- H2O + 1-octadec-11-enoyl-sn-glycerol 3-phosphate <=> 2 H+ + Glycerol-3-phosphate + octadecenoate in the cytosol. Lysophospholipase L1 (2-acylglycerophosphotidate, n-C18:1) (periplasm) (EC 3.1.1.5), encoded by SANT_RS01730.
- NADP + Glycerol-3-phosphate <=> NADPH + H+ + Glycerone-phosphate in the cytosol. sn-Glycerol-3-phosphate:NADP+ 2-oxidoreductase (EC 1.1.1.94), encoded by SANT_RS20410.
- NAD + Glycerol-3-phosphate <=> NADH + H+ + Glycerone-phosphate in the cytosol. sn-Glycerol-3-phosphate:NAD+ 2-oxidoreductase (EC 1.1.1.8, 1.1.1.94), encoded by SANT_RS20410.
- FAD + H+ + Glycerol-3-phosphate <=> Glycerone-phosphate + FADH2 in the cytosol. sn-Glycerol-3-phosphate:(acceptor) 2-oxidoreductase (EC 1.1.5.3, 1.1.99.5), encoded by SANT_RS01790.
- H+ + Glycerol-3-phosphate + Octadecanoyl-ACP => ACP + 1-octadecanoyl-sn-glycerol 3-phosphate in the cytosol. glycerol-3-phosphate acyltransferase (C18:0) (EC 2.3.1.15), encoded by SANT_RS19795 or (SANT_RS18490 and SANT_RS12685).
- H2O + 1-octadecanoyl-sn-glycerol 3-phosphate <=> H+ + Glycerol-3-phosphate + ocdca in the cytosol. Lysophospholipase L1 (2-acylglycerophosphotidate, n-C18:0) (periplasm) (EC 3.1.1.5), encoded by SANT_RS01730.
- Glycerol-3-phosphate + CDP-1,2-dihexadecanoylglycerol <=> CMP + Phosphatidylglycerophosphate dihexadecanoyl in the cytosol. Phosphatidylglycerol synthase (n-C16:0) (EC 2.7.8.5), encoded by SANT_RS13055.
- H2O + Phosphatidylglycerophosphate dihexadecanoyl => Phosphate + H+ + Phosphatidylglycerol dihexadecanoyl in the cytosol. phosphatidylglycerol phosphate phosphatase (n-C16:0) (EC 3.1.3.27), encoded by SANT_RS15410 or SANT_RS09470.
- Glycerol-3-phosphate + CDP-1,2-dioctadec-11-enoylglycerol <=> CMP + Phosphatidylglycerophosphate dioctadec-11-enoyl in the cytosol. Phosphatidylglycerol synthase (n-C18:1) (EC 2.7.8.5), encoded by SANT_RS13055.
- H2O + Phosphatidylglycerophosphate dioctadec-11-enoyl => Phosphate + H+ + Phosphatidylglycerol dioctadec-11-enoyl in the cytosol. phosphatidylglycerol phosphate phosphatase (n-C18:1) (EC 3.1.3.27), encoded by SANT_RS15410 or SANT_RS09470.
- H2O + 2-octadecanoyl-sn-glycerol 3-phosphate <=> 2 H+ + Glycerol-3-phosphate + ocdca in the cytosol. Lysophospholipase L2 (2-acylglycerophosphotidate, n-C18:0) (EC 3.1.1.5), encoded by SANT_RS01730.
- H2O + 2-hexadec-9-enoyl-sn-glycerol 3-phosphate <=> 2 H+ + Glycerol-3-phosphate + hexadecenoate in the cytosol. Lysophospholipase L2 (2-acylglycerophosphotidate, n-C16:1) (EC 3.1.1.5), encoded by SANT_RS01730.
- Glycerol-3-phosphate + Dodecanoyl-ACP => ACP + 1-dodecanoyl-sn-glycerol 3-phosphate in the cytosol. glycerol-3-phosphate acyltransferase (C12:0) (EC 2.3.1.15), encoded by SANT_RS19795 or (SANT_RS18490 and SANT_RS12685).
- H+ + Dodecanoyl-ACP + 1-dodecanoyl-sn-glycerol 3-phosphate => ACP + 1,2-didodecanoyl-sn-glycerol 3-phosphate in the cytosol. 1-tetradecanoyl-sn-glycerol 3-phosphate O-acyltransferase (n-C12:0) (EC 2.3.1.51), encoded by SANT_RS18355.
- CTP + 1,2-didodecanoyl-sn-glycerol 3-phosphate <=> PPi + H+ + CDP-1,2-didodecanoylglycerol in the cytosol. CDP-diacylglycerol synthetase (n-C12:0) (EC 2.7.7.41), encoded by SANT_RS04525.
- L-Serine + CDP-1,2-didodecanoylglycerol => CMP + 2 H+ + phosphatidylserine didodecanoyl in the cytosol. Phosphatidylserine syntase (n-C12:0) (EC 2.7.8.8), encoded by SANT_RS04690.
- 2 H+ + phosphatidylserine didodecanoyl <=> CO2 + phosphatidylethanolamine didodecanoyl in the cytosol. Phosphatidylserine decarboxylase (n-C12:0) (EC 4.1.1.65), encoded by SANT_RS18070.
- H2O + CDP-1,2-didodecanoylglycerol => CMP + H+ + 1,2-didodecanoyl-sn-glycerol 3-phosphate in the cytosol. CDP-Diacylglycerol pyrophostatase (n-C12:0) (EC 3.6.1.26), encoded by SANT_RS00930.
- ATP + 1,2-Diacyl-sn-glycerol didodecanoyl <=> ADP + 1,2-didodecanoyl-sn-glycerol 3-phosphate in the cytosol. diacylglycerol kinase (n-C12:0) (EC 2.7.1.107), encoded by SANT_RS18180.
- Glycerol-3-phosphate + CDP-1,2-didodecanoylglycerol <=> CMP + Phosphatidylglycerophosphate didodecanoyl in the cytosol. Phosphatidylglycerol synthase (n-C12:0) (EC 2.7.8.5), encoded by SANT_RS13055.
- H2O + Phosphatidylglycerophosphate didodecanoyl => Phosphate + H+ + Phosphatidylglycerol didodecanoyl in the cytosol. phosphatidylglycerol phosphate phosphatase (n-C14:0) (EC 3.1.3.27), encoded by SANT_RS15410 or SANT_RS09470.
- Glycerol-3-phosphate + CDP-1,2-dioctadecanoylglycerol <=> CMP + Phosphatidylglycerophosphate dioctadecanoyl in the cytosol. Phosphatidylglycerol synthase (n-C18:0) (EC 2.7.8.5), encoded by SANT_RS13055.
- H2O + Phosphatidylglycerophosphate dioctadecanoyl => Phosphate + H+ + Phosphatidylglycerol dioctadecanoyl in the cytosol. phosphatidylglycerol phosphate phosphatase (n-C18:0) (EC 3.1.3.27), encoded by SANT_RS15410 or SANT_RS09470.
- H2O + 2-hexadecanoyl-sn-glycerol 3-phosphate <=> 2 H+ + Glycerol-3-phosphate + Palmitate in the cytosol. Lysophospholipase L2 (2-acylglycerophosphotidate, n-C16:0) (EC 3.1.1.5), encoded by SANT_RS01730.
- Glycerol-3-phosphate + Myristoyl-ACP => ACP + 1-tetradecanoyl-sn-glycerol 3-phosphate in the cytosol. glycerol-3-phosphate acyltransferase (C14:0) (EC 2.3.1.15), encoded by SANT_RS19795 or (SANT_RS18490 and SANT_RS12685).
- H+ + Myristoyl-ACP + 1-tetradecanoyl-sn-glycerol 3-phosphate => ACP + 1,2-ditetradecanoyl-sn-glycerol 3-phosphate in the cytosol. 1-tetradecanoyl-sn-glycerol 3-phosphate O-acyltransferase (n-C14:0) (EC 2.3.1.51), encoded by SANT_RS18355.
- CTP + 1,2-ditetradecanoyl-sn-glycerol 3-phosphate <=> PPi + H+ + CDP-1,2-ditetradecanoylglycerol in the cytosol. CDP-diacylglycerol synthetase (n-C14:0) (EC 2.7.7.41), encoded by SANT_RS04525.
- L-Serine + CDP-1,2-ditetradecanoylglycerol => CMP + 2 H+ + phosphatidylserine ditetradecanoyl in the cytosol. Phosphatidylserine syntase (n-C14:0) (EC 2.7.8.8), encoded by SANT_RS04690.
- 2 H+ + phosphatidylserine ditetradecanoyl <=> CO2 + phosphatidylethanolamine ditetradecanoyl in the cytosol. Phosphatidylserine decarboxylase (n-C14:0) (EC 4.1.1.65), encoded by SANT_RS18070.
- H2O + CDP-1,2-ditetradecanoylglycerol => CMP + H+ + 1,2-ditetradecanoyl-sn-glycerol 3-phosphate in the cytosol. CDP-Diacylglycerol pyrophostatase (n-C14:0) (EC 3.6.1.26), encoded by SANT_RS00930.
- ATP + 1,2-Diacyl-sn-glycerol ditetradecanoyl <=> ADP + 1,2-ditetradecanoyl-sn-glycerol 3-phosphate in the cytosol. diacylglycerol kinase (n-C14:0) (EC 2.7.1.107), encoded by SANT_RS18180.
- Glycerol-3-phosphate + CDP-1,2-ditetradecanoylglycerol <=> CMP + Phosphatidylglycerophosphate ditetradecanoyl in the cytosol. Phosphatidylglycerol synthase (n-C14:0) (EC 2.7.8.5), encoded by SANT_RS13055.
- H2O + Phosphatidylglycerophosphate ditetradecanoyl => Phosphate + H+ + Phosphatidylglycerol ditetradecanoyl in the cytosol. phosphatidylglycerol phosphate phosphatase (n-C14:0) (EC 3.1.3.27), encoded by SANT_RS15410 or SANT_RS09470.
- H2O + 1-tetradecanoyl-sn-glycerol 3-phosphate <=> H+ + Glycerol-3-phosphate + Myristic acid in the cytosol. Lysophospholipase L1 (2-acylglycerophosphotidate, n-C14:0) (periplasm) (EC 3.1.1.5), encoded by SANT_RS01730.
- 2 H+ + Glycerol-3-phosphate + Octadecenoyl-ACP => ACP + 1-octadec-11-enoyl-sn-glycerol 3-phosphate in the cytosol. glycerol-3-phosphate acyltransferase (C18:1) (EC 2.3.1.15), encoded by SANT_RS19795 or (SANT_RS18490 and SANT_RS12685).
- H+ + Octadecenoyl-ACP + 1-octadec-11-enoyl-sn-glycerol 3-phosphate => ACP + 1,2-dioctadec-11-enoyl-sn-glycerol 3-phosphate in the cytosol. 1-octadec-7-enoyl-sn-glycerol 3-phosphate O-acyltransferase (n-C18:1) (EC 2.3.1.51), encoded by SANT_RS18355.
- ATP + 1,2-Diacyl-sn-glycerol dioctadec-11-enoyl <=> ADP + 1,2-dioctadec-11-enoyl-sn-glycerol 3-phosphate in the cytosol. diacylglycerol kinase (n-C18:1) (EC 2.7.1.107), encoded by SANT_RS18180.
- CTP + 1,2-dioctadec-11-enoyl-sn-glycerol 3-phosphate <=> PPi + H+ + CDP-1,2-dioctadec-11-enoylglycerol in the cytosol. CDP-diacylglycerol synthetase (n-C18:1) (EC 2.7.7.41), encoded by SANT_RS04525.
- H2O + CDP-1,2-dioctadec-11-enoylglycerol => CMP + H+ + 1,2-dioctadec-11-enoyl-sn-glycerol 3-phosphate in the cytosol. CDP-Diacylglycerol pyrophostatase (n-C18:1) (EC 3.6.1.26), encoded by SANT_RS00930.
- L-Serine + CDP-1,2-dioctadec-11-enoylglycerol => CMP + 2 H+ + phosphatidylserine dioctadec-11-enoyl in the cytosol. Phosphatidylserine syntase (n-C18:1) (EC 2.7.8.8), encoded by SANT_RS04690.
- 2 H+ + phosphatidylserine dioctadec-11-enoyl <=> CO2 + phosphatidylethanolamine dioctadec-11-enoyl in the cytosol. Phosphatidylserine decarboxylase (n-C18:1) (EC 4.1.1.65), encoded by SANT_RS18070.
- Glycerol-3-phosphate + CDP-1,2-ditetradec-7-enoylglycerol <=> CMP + Phosphatidylglycerophosphate ditetradec-7-enoyl in the cytosol. Phosphatidylglycerol synthase (n-C14:1) (EC 2.7.8.5), encoded by SANT_RS13055.
- H2O + Phosphatidylglycerophosphate ditetradec-7-enoyl => Phosphate + H+ + Phosphatidylglycerol ditetradec-7-enoyl in the cytosol. phosphatidylglycerol phosphate phosphatase (n-C14:1) (EC 3.1.3.27), encoded by SANT_RS15410 or SANT_RS09470.
- H2O + 2-tetradecanoyl-sn-glycerol 3-phosphate <=> 2 H+ + Glycerol-3-phosphate + Myristic acid in the cytosol. Lysophospholipase L2 (2-acylglycerophosphotidate, n-C14:0) (EC 3.1.1.5), encoded by SANT_RS01730.
- 2 H+ + Glycerol-3-phosphate + Tetradecenoyl-ACP => ACP + 1-tetradec-7-enoyl-sn-glycerol 3-phosphate in the cytosol. glycerol-3-phosphate acyltransferase (C14:1) (EC 2.3.1.15), encoded by SANT_RS19795 or (SANT_RS18490 and SANT_RS12685).
- H2O + 1-tetradec-7-enoyl-sn-glycerol 3-phosphate => 2 H+ + Glycerol-3-phosphate + tetradecenoate in the cytosol. Lysophospholipase L1 (2-acylglycerophosphotidate, n-C14:1) (periplasm) (EC 3.1.1.5), encoded by SANT_RS01730.
- 2 H+ + Glycerol-3-phosphate + Hexadecenoyl-ACP => ACP + 1-hexadec-9-enoyl-sn-glycerol 3-phosphate in the cytosol. glycerol-3-phosphate acyltransferase (C16:1) (EC 2.3.1.15), encoded by SANT_RS19795 or (SANT_RS18490 and SANT_RS12685).
- H+ + Hexadecenoyl-ACP + 1-hexadec-9-enoyl-sn-glycerol 3-phosphate => ACP + 1,2-dihexadec-9-enoyl-sn-glycerol 3-phosphate in the cytosol. 1-hexadec-7-enoyl-sn-glycerol 3-phosphate O-acyltransferase (n-C16:1) (EC 2.3.1.51), encoded by SANT_RS18355.
- CTP + 1,2-dihexadec-9-enoyl-sn-glycerol 3-phosphate <=> PPi + H+ + CDP-1,2-dihexadec-9-enoylglycerol in the cytosol. CDP-diacylglycerol synthetase (n-C16:1) (EC 2.7.7.41), encoded by SANT_RS04525.
- L-Serine + CDP-1,2-dihexadec-9-enoylglycerol => CMP + 2 H+ + phosphatidylserine dihexadec-9-enoyl in the cytosol. Phosphatidylserine syntase (n-C16:1) (EC 2.7.8.8), encoded by SANT_RS04690.
- 2 H+ + phosphatidylserine dihexadec-9-enoyl <=> CO2 + phosphatidylethanolamine dihexadec-9enoyl in the cytosol. Phosphatidylserine decarboxylase (n-C16:1) (EC 4.1.1.65), encoded by SANT_RS18070.
- H2O + CDP-1,2-dihexadec-9-enoylglycerol => CMP + H+ + 1,2-dihexadec-9-enoyl-sn-glycerol 3-phosphate in the cytosol. CDP-Diacylglycerol pyrophostatase (n-C16:1) (EC 3.6.1.26), encoded by SANT_RS00930.
- ATP + 1,2-Diacyl-sn-glycerol dihexadec-9-enoyl <=> ADP + 1,2-dihexadec-9-enoyl-sn-glycerol 3-phosphate in the cytosol. diacylglycerol kinase (n-C16:1) (EC 2.7.1.107), encoded by SANT_RS18180.
- Glycerol-3-phosphate + CDP-1,2-dihexadec-9-enoylglycerol <=> CMP + Phosphatidylglycerophosphate dihexadec-9-enoyl in the cytosol. Phosphatidylglycerol synthase (n-C16:1) (EC 2.7.8.5), encoded by SANT_RS13055.
- H2O + Phosphatidylglycerophosphate dihexadec-9-enoyl => Phosphate + H+ + Phosphatidylglycerol dihexadec-9-enoyl in the cytosol. phosphatidylglycerol phosphate phosphatase (n-C16:1) (EC 3.1.3.27), encoded by SANT_RS15410 or SANT_RS09470.
- H2O + 1-hexadec-9-enoyl-sn-glycerol 3-phosphate <=> 2 H+ + Glycerol-3-phosphate + hexadecenoate in the cytosol. Lysophospholipase L1 (2-acylglycerophosphotidate, n-C16:1) (periplasm) (EC 3.1.1.5), encoded by SANT_RS01730.
- 2 H+ + Glycerol-3-phosphate + Palmitoyl-ACP => ACP + 1-hexadecanoyl-sn-glycerol 3-phosphate in the cytosol. glycerol-3-phosphate acyltransferase (C16:0) (EC 2.3.1.15), encoded by SANT_RS19795 or (SANT_RS18490 and SANT_RS12685).
- H+ + Palmitoyl-ACP + 1-hexadecanoyl-sn-glycerol 3-phosphate => ACP + 1,2-dihexadecanoyl-sn-glycerol 3-phosphate in the cytosol. 1-hexadecanoyl-sn-glycerol 3-phosphate O-acyltransferase (n-C16:0) (EC 2.3.1.51), encoded by SANT_RS18355.
- ATP + 1,2-Diacyl-sn-glycerol dihexadecanoyl <=> ADP + 1,2-dihexadecanoyl-sn-glycerol 3-phosphate in the cytosol. diacylglycerol kinase (n-C16:0) (EC 2.7.1.107), encoded by SANT_RS18180.
- CTP + 1,2-dihexadecanoyl-sn-glycerol 3-phosphate <=> PPi + H+ + CDP-1,2-dihexadecanoylglycerol in the cytosol. CDP-diacylglycerol synthetase (n-C16:0) (EC 2.7.7.41), encoded by SANT_RS04525.
- H2O + CDP-1,2-dihexadecanoylglycerol => CMP + H+ + 1,2-dihexadecanoyl-sn-glycerol 3-phosphate in the cytosol. CDP-Diacylglycerol pyrophostatase (n-C16:0) (EC 3.6.1.26), encoded by SANT_RS00930.
- L-Serine + CDP-1,2-dihexadecanoylglycerol => CMP + 2 H+ + phosphatidylserine dihexadecanoyl in the cytosol. Phosphatidylserine syntase (n-C16:0) (EC 2.7.8.8), encoded by SANT_RS04690.
- 2 H+ + phosphatidylserine dihexadecanoyl <=> CO2 + phosphatidylethanolamine dihexadecanoyl in the cytosol. Phosphatidylserine decarboxylase (n-C16:0) (EC 4.1.1.65), encoded by SANT_RS18070.
- H2O + 1-Acyl-sn-glycero-3-phosphoglycerol hexadec-9-enoyl <=> H+ + Glycerophosphoglycerol + hexadecenoate in the cytosol. Lysophospholipase L1 (2-acylglycerophosphoglycerol, n-C16:1) (periplasm) (EC 3.1.1.5), encoded by SANT_RS01730.
- H2O + Glycerophosphoglycerol => H+ + Glycerol-3-phosphate + Glycerol in the cytosol. Glycerophosphodiester phosphodiesterase (Glycerophosphoglycerol) (EC 3.1.4.46), encoded by SANT_RS01200.
- H2O + 2-Acyl-sn-glycero-3-phosphoglycerol dodecanoyl <=> H+ + ddca + Glycerophosphoglycerol in the cytosol. Lysophospholipase L2 (2-acylglycerophosphoglycerol, n-C12:0) (EC 3.1.1.5), encoded by SANT_RS01730.
- H2O + 1-Acyl-sn-glycero-3-phosphoethanolamine dodecanoyl <=> H+ + Glycerophosphoethanolamine + ddca in the cytosol. Lysophospholipase L1 (2-acylglycerophosphoethanolamine, n-C12:0) (periplasm) (EC 3.1.1.5), encoded by SANT_RS01730.
- H2O + 2-Acyl-sn-glycero-3-phosphoethanolamine octadec-11-enoyl <=> H+ + Glycerophosphoethanolamine + octadecenoate in the cytosol. Lysophospholipase L2 (2-acylglycerophosphoethanolamine, n-C18:1) (EC 3.1.1.5), encoded by SANT_RS01730.
- H2O + 2-Acyl-sn-glycero-3-phosphoethanolamine tetradecanoyl <=> H+ + Glycerophosphoethanolamine + Myristic acid in the cytosol. Lysophospholipase L2 (2-acylglycerophosphoethanolamine, n-C14:0) (EC 3.1.1.5), encoded by SANT_RS01730.
- H2O + 2-Acyl-sn-glycero-3-phosphoethanolamine (n-C18:0) <=> H+ + Glycerophosphoethanolamine + ocdca in the cytosol. Lysophospholipase L2 (2-acylglycerophosphoethanolamine, n-C18:0) (EC 3.1.1.5), encoded by SANT_RS01730.
- H2O + 1-Acyl-sn-glycero-3-phosphoethanolamine tetradecanoyl <=> H+ + Glycerophosphoethanolamine + Myristic acid in the cytosol. Lysophospholipase L1 (2-acylglycerophosphoethanolamine, n-C14:0) (periplasm) (EC 3.1.1.5), encoded by SANT_RS01730.
- H2O + Glycerophosphoethanolamine => H+ + Glycerol-3-phosphate + Aminoethanol in the cytosol. sn-Glycero-3-phosphoethanolamine glycerophosphohydrolase (EC 3.1.4.2, 3.1.4.46), encoded by SANT_RS01200.
- H2O + 1-Acyl-sn-glycero-3-phosphoethanolamine hexadecanoyl <=> H+ + Palmitate + Glycerophosphoethanolamine in the cytosol. Lysophospholipase L1 (2-acylglycerophosphoethanolamine, n-C16:0) (periplasm) (EC 3.1.1.5), encoded by SANT_RS01730.
- H2O + 1-Acyl-sn-glycero-3-phosphoglycerol hexadecanoyl <=> H+ + Palmitate + Glycerophosphoglycerol in the cytosol. Lysophospholipase L1 (2-acylglycerophosphoglycerol, n-C16:0) (periplasm) (EC 3.1.1.5), encoded by SANT_RS01730.
- H2O + 2-Acyl-sn-glycero-3-phosphoglycerol hexadecanoyl <=> H+ + Palmitate + Glycerophosphoglycerol in the cytosol. Lysophospholipase L2 (2-acylglycerophosphoglycerol, n-C16:0) (EC 3.1.1.5), encoded by SANT_RS01730.
- H2O + 1-Acyl-sn-glycero-3-phosphoglycerol octadecanoyl <=> H+ + ocdca + Glycerophosphoglycerol in the cytosol. Lysophospholipase L1 (2-acylglycerophosphoglycerol, n-C18:0) (periplasm) (EC 3.1.1.5), encoded by SANT_RS01730.
- H2O + 2-Acyl-sn-glycero-3-phosphoglycerol octadecanoyl <=> H+ + ocdca + Glycerophosphoglycerol in the cytosol. Lysophospholipase L2 (2-acylglycerophosphoglycerol, n-C18:0) (EC 3.1.1.5), encoded by SANT_RS01730.
- H2O + 1-Acyl-sn-glycero-3-phosphoglycerol tetradec-7-enoyl <=> H+ + Glycerophosphoglycerol + tetradecenoate in the cytosol. Lysophospholipase L1 (2-acylglycerophosphoglycerol, n-C14:1) (periplasm) (EC 3.1.1.5), encoded by SANT_RS01730.
- H2O + 2-Acyl-sn-glycero-3-phosphoglycerol tetradecanoyl <=> H+ + Glycerophosphoglycerol + Myristic acid in the cytosol. Lysophospholipase L2 (2-acylglycerophosphoglycerol, n-C14:0) (EC 3.1.1.5), encoded by SANT_RS01730.
- H2O + 2-Acyl-sn-glycero-3-phosphoglycerol octadec-11-enoyl <=> H+ + Glycerophosphoglycerol + octadecenoate in the cytosol. Lysophospholipase L2 (2-acylglycerophosphoglycerol, n-C18:1) (EC 3.1.1.5), encoded by SANT_RS01730.
- H2O + 1-Acyl-sn-glycero-3-phosphoglycerol dodecanoyl <=> H+ + ddca + Glycerophosphoglycerol in the cytosol. Lysophospholipase L1 (2-acylglycerophosphoglycerol, n-C12:0) (periplasm) (EC 3.1.1.5), encoded by SANT_RS01730.
- H2O + 1-Acyl-sn-glycero-3-phosphoglycerol tetradecanoyl <=> H+ + Glycerophosphoglycerol + Myristic acid in the cytosol. Lysophospholipase L1 (2-acylglycerophosphoglycerol, n-C14:0) (periplasm) (EC 3.1.1.5), encoded by SANT_RS01730.
- H2O + 1-Acyl-sn-glycero-3-phosphoglycerol octadec-11-enoyl <=> H+ + Glycerophosphoglycerol + octadecenoate in the cytosol. Lysophospholipase L1 (2-acylglycerophosphoglycerol, n-C18:1) (periplasm) (EC 3.1.1.5), encoded by SANT_RS01730.
- H2O + 2-Acyl-sn-glycero-3-phosphoglycerol hexadec-9-enoyl <=> H+ + Glycerophosphoglycerol + hexadecenoate in the cytosol. Lysophospholipase L2 (2-acylglycerophosphoglycerol, n-C16:1) (EC 3.1.1.5), encoded by SANT_RS01730.
- H2O + 2-Acyl-sn-glycero-3-phosphoethanolamine hexadec-9-enoyl <=> H+ + Glycerophosphoethanolamine + hexadecenoate in the cytosol. Lysophospholipase L2 (2-acylglycerophosphoethanolamine, n-C16:1) (EC 3.1.1.5), encoded by SANT_RS01730.
- H2O + 1-Acyl-sn-glycero-3-phosphoethanolamine tetradec-7-enoyl <=> H+ + Glycerophosphoethanolamine + tetradecenoate in the cytosol. Lysophospholipase L1 (2-acylglycerophosphoethanolamine, n-C14:1) (periplasm) (EC 3.1.1.5), encoded by SANT_RS01730.
- H+ + Tetradecenoyl-ACP + 1-tetradec-7-enoyl-sn-glycerol 3-phosphate => ACP + 1,2-ditetradec-7-enoyl-sn-glycerol 3-phosphate in the cytosol. 1-tetradec-7-enoyl-sn-glycerol 3-phosphate O-acyltransferase (n-C14:1) (EC 2.3.1.51), encoded by SANT_RS18355.
- ATP + 1,2-Diacyl-sn-glycerol ditetradec-7-enoyl <=> ADP + 1,2-ditetradec-7-enoyl-sn-glycerol 3-phosphate in the cytosol. diacylglycerol kinase (n-C14:1) (EC 2.7.1.107), encoded by SANT_RS18180.
- CTP + 1,2-ditetradec-7-enoyl-sn-glycerol 3-phosphate <=> PPi + H+ + CDP-1,2-ditetradec-7-enoylglycerol in the cytosol. CDP-diacylglycerol synthetase (n-C14:1) (EC 2.7.7.41), encoded by SANT_RS04525.
- H2O + CDP-1,2-ditetradec-7-enoylglycerol => CMP + H+ + 1,2-ditetradec-7-enoyl-sn-glycerol 3-phosphate in the cytosol. CDP-Diacylglycerol pyrophostatase (n-C14:1) (EC 3.6.1.26), encoded by SANT_RS00930.
- L-Serine + CDP-1,2-ditetradec-7-enoylglycerol => CMP + 2 H+ + phosphatidylserine ditetradec-7-enoyl in the cytosol. Phosphatidylserine syntase (n-C14:1) (EC 2.7.8.8), encoded by SANT_RS04690.
- 2 H+ + phosphatidylserine ditetradec-7-enoyl <=> CO2 + phosphatidylethanolamine ditetradec-7-enoyl in the cytosol. Phosphatidylserine decarboxylase (n-C14:1) (EC 4.1.1.65), encoded by SANT_RS18070.
- 2 H+ + Octadecanoyl-ACP + 1-octadecanoyl-sn-glycerol 3-phosphate => ACP + 1,2-dioctadecanoyl-sn-glycerol 3-phosphate in the cytosol. 1-octadecanoyl-sn-glycerol 3-phosphate O-acyltransferase (n-C18:0) (EC 2.3.1.51), encoded by SANT_RS18355.
- CTP + 1,2-dioctadecanoyl-sn-glycerol 3-phosphate <=> PPi + H+ + CDP-1,2-dioctadecanoylglycerol in the cytosol. CDP-diacylglycerol synthetase (n-C18:0) (EC 2.7.7.41), encoded by SANT_RS04525.
- L-Serine + CDP-1,2-dioctadecanoylglycerol => CMP + 2 H+ + phosphatidylserine dioctadecanoyl in the cytosol. Phosphatidylserine syntase (n-C18:0) (EC 2.7.8.8), encoded by SANT_RS04690.
- 2 H+ + phosphatidylserine dioctadecanoyl <=> CO2 + phosphatidylethanolamine dioctadecanoyl in the cytosol. Phosphatidylserine decarboxylase (n-C18:0) (EC 4.1.1.65), encoded by SANT_RS18070.
- H2O + CDP-1,2-dioctadecanoylglycerol => CMP + H+ + 1,2-dioctadecanoyl-sn-glycerol 3-phosphate in the cytosol. CDP-Diacylglycerol pyrophostatase (n-C18:0) (EC 3.6.1.26), encoded by SANT_RS00930.
- ATP + 1,2-Diacyl-sn-glycerol dioctadecanoyl <=> ADP + 1,2-dioctadecanoyl-sn-glycerol 3-phosphate in the cytosol. diacylglycerol kinase (n-C18:0) (EC 2.7.1.107), encoded by SANT_RS18180.
- H2O + Glycerophosphocholine => H+ + Glycerol-3-phosphate + Choline in the cytosol. sn-Glycero-3-phosphocholine glycerophosphohydrolase (EC 3.1.4.2, 3.1.4.46), encoded by SANT_RS01200.
- H2O + 2-Acyl-sn-glycero-3-phosphoglycerol tetradec-7-enoyl => H+ + Glycerophosphoglycerol + tetradecenoate in the cytosol. Lysophospholipase L2 (2-acylglycerophosphoglycerol, n-C14:1) (EC 3.1.1.5), encoded by SANT_RS01730.
- H2O + 2-Acyl-sn-glycero-3-phosphoethanolamine tetradec-7-enoyl => H+ + Glycerophosphoethanolamine + tetradecenoate in the cytosol. Lysophospholipase L2 (2-acylglycerophosphoethanolamine, n-C14:1) (EC 3.1.1.5), encoded by SANT_RS01730.
- H2O + H+ + L-2-Lysophosphatidylethanolamine => Glycerophosphoethanolamine + ocdca in the cytosol. Lysophospholipase L1 (2-acylglycerophosphoethanolamine, n-C18:0) (periplasm) (EC 3.1.1.5), encoded by SANT_RS01730.
- H2O + 2-tetradec-7-enoyl-sn-glycerol 3-phosphate => 2 H+ + Glycerol-3-phosphate + tetradecenoate in the cytosol. Lysophospholipase L2 (2-acylglycerophosphotidate, n-C14:1) (EC 3.1.1.5), encoded by SANT_RS01730.

Subsystem: Glycerophospholipid metabolism